One subsystem of AGORA2 Salmonella enterica subsp enterica serovar Enteritidis str 607307 6, a genome-scale metabolic model of Salmonella enterica subsp enterica serovar Enteritidis str 607307 6, version 2.01: 3 reactions and 2 genes.

- 6,7-dihydrobiopterin + H+ + NADH -> NAD+ + 5,6,7,8-tetrahydrobiopterin in the cytosol. 6, 7-Dihydropteridine Reductase (EC 1.5.1.34), encoded by SEEE3076_RS30880.
- GTP + H2O -> 7,8-dihydroneopterin 3-triphosphate(4-) + Formate + H+ in the cytosol. GTP Cyclohydrolase I (EC 3.5.4.16), encoded by 891413.3.887_1.peg.
- 6,7-dihydrobiopterin + H+ + NADPH -> NADP+ + 5,6,7,8-tetrahydrobiopterin in the cytosol. NADPH:6, 7-Dihydropteridine Oxidoreductase Ec:1.5.1.34, encoded by SEEE3076_RS30880.

Subsystem: Tetrahydrobiopterin metabolism